1357994.3 (emmamglass/PATHGENN): Transport
Organism: Campylobacter jejuni subsp. jejuni 00-2425
36 reactions.
The model file names no subsystems; reactions are grouped by the subsystem or pathway that their identifiers have in BiGG, VMH, KEGG or MetaCyc, so a group may be only a fragment of its pathway.

reaction | equation | compartment | EC | gene rule | PMID
rxn08186_c: calcium (Ca+2) transport via diffusion (extracellular to periplasm) | Ca2+ [extracellular] → Ca2+ [cytosol] | several | - | - | -
rxn08947_c: manganese transport in via permease (no H+) | Mn2+ [extracellular] → Mn2+ [cytosol] | several | - | - | -
rxn13097_c: Vitamin B6 Transport (Plasma Membrane) | Pyridoxol [extracellular] → Pyridoxol [cytosol] | several | - | - | -
rxn29888_c: Folate Transport (Plasma Membrane) | Folate [extracellular] → Folate [cytosol] | several | - | - | -
rxn08284_c: L-cysteine transport via diffusion (extracellular to periplasm) | L-Cysteine [extracellular] → L-Cysteine [cytosol] | several | - | - | -
rxn29122_c: TRANS-RXN0-240.cp | BIOT [extracellular] → BIOT [cytosol] | several | - | - | -
rxn05206_c: Potassium uptake | K+ [extracellular] → K+ [cytosol] | several | 1.A.1.-.- | - | -
rxn08267_c: cytosine transport via diffusion (extracellular to periplasm) | Cytosine [extracellular] → Cytosine [cytosol] | several | - | - | -
rxn08234_c: chloride (Cl-1) transport via diffusion (extracellular to periplasm) | Cl- [extracellular] → Cl- [cytosol] | several | - | - | -
rxn09166_c: Pantothenate transport via diffusion (extracellular to periplasm) | PAN [extracellular] → PAN [cytosol] | several | - | - | -
rxn05245_c: Trans-Rxnbwi-115362.Ce.Maizeexp.Val_Val | L-Valine [extracellular] → L-Valine [cytosol] | several | - | - | -
rxn08155_c: L-arginine transport via diffusion (extracellular to periplasm) | L-Arginine [extracellular] → L-Arginine [cytosol] | several | - | - | -
rxn10867_c: Nicotinamide Transport | Nicotinamide [extracellular] → Nicotinamide [cytosol] | several | - | - | -
rxn09339_c: L-tyrosine transport via diffusion (extracellular to periplasm) | L-Tyrosine [extracellular] → L-Tyrosine [cytosol] | several | - | - | -
rxn05224_c: Riboflavin permease | Riboflavin [extracellular] → Riboflavin [cytosol] | several | - | - | -
rxn05222_c: tryptophan uptake | L-Tryptophan [extracellular] → L-Tryptophan [cytosol] | several | - | - | -
rxn09306_c: L-threonine  via sodium symport (periplasm) | L-Threonine [extracellular] + Na+ [extracellular] → L-Threonine [cytosol] + Na+ [cytosol] | several | - | - | -
rxn08721_c: L-histidine transport via diffusion (extracellular to periplasm) | L-Histidine [extracellular] → L-Histidine [cytosol] | several | - | - | -
rxn09121_c: phosphate transport via diffusion (extracellular to periplasm) | Phosphate [extracellular] → Phosphate [cytosol] | several | - | - | -
rxn08856_c: L-lysine transport via diffusion (extracellular to periplasm) | L-Lysine [extracellular] → L-Lysine [cytosol] | several | - | - | -
rxn08737_c: Hypoxanthine transport via diffusion (extracellular to periplasm) | HYXN [extracellular] → HYXN [cytosol] | several | - | - | -
rxn08920_c: L-methionine transport via diffusion (extracellular to periplasm) | L-Methionine [extracellular] → L-Methionine [cytosol] | several | - | - | -
rxn09307_c: L-threonine transport via diffusion (extracellular to periplasm) | L-Threonine [extracellular] → L-Threonine [cytosol] | several | - | - | -
rxn08747_c: L-isoleucine transport via diffusion (extracellular to periplasm) | L-Isoleucine [extracellular] → L-Isoleucine [cytosol] | several | - | - | -
rxn05616_c: magnesium transport in/out via permease (no H+) | Mg [extracellular] → Mg [cytosol] | several | 1.A.35.-.- | - | -
rxn08786_c: L-leucine transport via diffusion (extracellular to periplasm) | L-Leucine [extracellular] → L-Leucine [cytosol] | several | - | - | -
rxn08241_c: cobalt (Co+2) transport via diffusion (extracellular to periplasm) | Co2+ [extracellular] → Co2+ [cytosol] | several | - | - | -
rxn32502_c: - | L-Glutamate [extracellular] + L-Proline [extracellular] → L-Glutamate [cytosol] + L-Proline [cytosol] | several | - | - | -
rxn08625_c: L-glutamine transport via diffusion (extracellular to periplasm) | L-Glutamine [extracellular] → L-Glutamine [cytosol] | several | - | - | -
rxn05220_c: Trans-Rxnbwi-115362.Ce.Maizeexp.Asn_Asn | L-Asparagine [extracellular] → L-Asparagine [cytosol] | several | - | - | -
rxn09865_c: aspartate-glutamate peroxisomal shuttle | L-Glutamate [extracellular] + L-Aspartate [extracellular] → L-Glutamate [cytosol] + L-Aspartate [cytosol] | several | - | - | -
rxn05226_c: D-Glucose Transport Via Pep:Pyr Pts | D-Glucose [extracellular] + Phosphoenolpyruvate [cytosol] → Pyruvate [cytosol] + D-glucose-6-phosphate [cytosol] | several | - | - | -
rxn05218_c: Trans-Rxnbwi-115362.Ce.Maizeexp.Gly_Gly | Glycine [extracellular] → Glycine [cytosol] | several | - | - | -
rxn09247_c: L-serine via sodium symport (periplasm) | L-Serine [extracellular] + Na+ [extracellular] → L-Serine [cytosol] + Na+ [cytosol] | several | - | - | -
rxn09118_c: L-phenylalanine transport via diffusion (extracellular to periplasm) | L-Phenylalanine [extracellular] → L-Phenylalanine [cytosol] | several | - | - | -
rxn05215_c: Alanine-Sodium Symporter | L-Alanine [extracellular] + Na+ [extracellular] → L-Alanine [cytosol] + Na+ [cytosol] | several | - | - | -